Pyruvate metabolism in Achromobacter xylosoxidans
Subsystem of Achromobacter xylosoxidans GCA_900475575.1 (cristalzucsd/Achromobacter_xylosoxidans), a genome-scale metabolic model of Achromobacter xylosoxidans. It holds 10 reactions and 14 genes.
The model file names no subsystems; reactions are grouped by the subsystem or pathway that their identifiers have in BiGG, VMH, KEGG or MetaCyc, so a group may be only a fragment of its pathway.

1. Acetyl-CoA synthetase, EC 6.2.1.1
   Acetate + ATP + CoA → Acetyl-CoA + Diphosphate + AMP  (cytoplasm)
   Genes: G_SQG71051__46__1 [SQG71051.1] or G_SQG71081__46__1 [SQG71081.1] or G_SQG71155__46__1 [SQG71155.1] or G_SQG71746__46__1 [SQG71746.1]
   Rhea 23179, 23178; KEGG R00235; MetaNetX MNXR95413

2. Acetaldehyde dehydrogenase (acetylating), EC 1.2.1.10
   NAD+ + CoA + Acetaldehyde ⇌ H+ + Acetyl-CoA + NADH  (cytoplasm)
   Genes: G_SQG78245__46__1 [SQG78245.1]
   Rhea 23290, 23291; KEGG R00228; MetaNetX MNXR95210

3. Phosphotransacetylase, EC 2.3.1.8
   Acetyl-CoA + Phosphate ⇌ Acetyl phosphate + CoA  (cytoplasm)
   Genes: G_SQG71102__46__1 [SQG71102.1] or G_SQG77200__46__1 [SQG77200.1] or G_SQG77055__46__1 [SQG77055.1] or G_SQG71102__46__1 [SQG71102.1] or G_SQG77200__46__1 [SQG77200.1] or G_SQG77055__46__1 [SQG77055.1]
   Rhea 19521, 19523; KEGG R00230; MetaNetX MNXR103319

4. Acetate kinase, EC 2.7.2.15, 2.7.2.1
   Acetate + ATP ⇌ Acetyl phosphate + ADP  (cytoplasm)
   Genes: G_SQG77044__46__1 [SQG77044.1] or G_SQG77044__46__1 [SQG77044.1]
   Rhea 11354, 11355; KEGG R00315; MetaNetX MNXR95269

5. Pyruvate synthase
   2 Flavodoxin semi oxidized + Pyruvate + CoA ⇌ 2 Flavodoxin reduced + H+ + Acetyl-CoA + CO2  (cytoplasm)
   MetaNetX MNXR103064

6. Alcohol dehydrogenase (ethanol), EC 1.1.1.71, 1.1.1.1
   NAD+ + Ethanol ⇌ H+ + NADH + Acetaldehyde  (cytoplasm)
   Genes: G_SQG78245__46__1 [SQG78245.1] or G_SQG76966__46__1 [SQG76966.1] or G_SQG74008__46__1 [SQG74008.1]
   Rhea 25292, 25290; KEGG R00754; MetaNetX MNXR95725

7. Oxaloacetate decarboxylase, EC 4.1.1.3, 1.1.1.38, 1.1.1.40
   H+ + Oxaloacetate → Pyruvate + CO2  (cytoplasm)
   Genes: G_SQG76787__46__1 [SQG76787.1]
   Rhea 15641, 15642; KEGG R00217; MetaNetX MNXR102097

8. Pyruvate formate lyase, EC 2.3.1.54
   Pyruvate + CoA → Acetyl-CoA + Formate  (cytoplasm)
   Rhea 11847, 11845; KEGG R00212; MetaNetX MNXR102514

9. Formate-hydrogen lyase
   H+ + Formate → Hydrogen + CO2  (cytoplasm)
   Genes: G_SQG70944__46__1 [SQG70944.1]
   Rhea 27611, 27610; MetaNetX MNXR99594 Closed in the default model.

10. D-lactate dehydrogenase, EC 1.1.1.28
   NAD+ + D-Lactate ⇌ H+ + Pyruvate + NADH  (cytoplasm)
   Genes: G_SQG71761__46__1 [SQG71761.1]
   Rhea 16370, 16371; KEGG R00704; MetaNetX MNXR101037

Genes: G_SQG78245__46__1, G_SQG71051__46__1, G_SQG71081__46__1, G_SQG71155__46__1, G_SQG71746__46__1, G_SQG71102__46__1, G_SQG77200__46__1, G_SQG77055__46__1, G_SQG77044__46__1, G_SQG76966__46__1, G_SQG74008__46__1, G_SQG76787__46__1, G_SQG71761__46__1, G_SQG70944__46__1